A KEGG organism pathway
Organism: Leclercia sp. LSNIH1 (Prokaryotes > Bacteria > Enterobacteria > Leclercia)
The steps and any description are KEGG's general ones. This genome's genes are matched to them by orthology.

Reaction sequence 1:
1. Sedoheptulose 7-phosphate <=> D-glycero-beta-D-manno-Heptose 7-phosphate (R05645, EC 5.3.1.28). Catalysed by D-sedoheptulose 7-phosphate isomerase: gmhA (C2U54_09355).
2. D-glycero-beta-D-manno-Heptose 7-phosphate => D-glycero-beta-D-manno-Heptose 1,7-bisphosphate. ATP + D-glycero-beta-D-manno-Heptose 7-phosphate <=> ADP + D-glycero-beta-D-manno-Heptose 1,7-bisphosphate (R05646, EC 2.7.1.167). Catalysed by D-beta-D-heptose 7-phosphate kinase / D-beta-D-heptose 1-phosphate adenosyltransferase: C2U54_00935.
3. D-glycero-beta-D-manno-Heptose 1,7-bisphosphate => D-glycero-beta-D-manno-Heptose 1-phosphate. D-glycero-beta-D-manno-Heptose 1,7-bisphosphate + H2O <=> D-glycero-beta-D-manno-Heptose 1-phosphate + Orthophosphate (R05647, EC 3.1.3.82). Catalysed by D-glycero-D-manno-heptose 1,7-bisphosphate phosphatase: C2U54_09250.
4. D-glycero-beta-D-manno-Heptose 1-phosphate => ADP-D-glycero-beta-D-manno-heptose. ATP + D-glycero-beta-D-manno-Heptose 1-phosphate <=> Diphosphate + ADP-D-glycero-beta-D-manno-heptose (R05644, EC 2.7.7.70). Catalysed by D-beta-D-heptose 7-phosphate kinase / D-beta-D-heptose 1-phosphate adenosyltransferase: C2U54_00935.
5. ADP-D-glycero-beta-D-manno-heptose <=> ADP-L-glycero-beta-D-manno-heptose (R05176, EC 5.1.3.20). Catalysed by ADP-L-glycero-D-manno-heptose 6-epimerase: C2U54_05495.

Reaction sequence 2:
1. D-Ribulose 5-phosphate <=> D-Arabinose 5-phosphate. D-Arabinose 5-phosphate <=> D-Ribulose 5-phosphate (R01530, EC 5.3.1.13). Catalysed by arabinose-5-phosphate isomerase: C2U54_02050.
2. D-Arabinose 5-phosphate => 3-Deoxy-D-manno-octulosonate 8-phosphate. 3-Deoxy-D-manno-octulosonate 8-phosphate + Orthophosphate <=> Phosphoenolpyruvate + D-Arabinose 5-phosphate + H2O (R03254, EC 2.5.1.55). Catalysed by 2-dehydro-3-deoxyphosphooctonate aldolase (KDO 8-P synthase): C2U54_18310.
3. 3-Deoxy-D-manno-octulosonate 8-phosphate => 3-Deoxy-D-manno-octulosonate. 3-Deoxy-D-manno-octulosonate 8-phosphate + H2O <=> 3-Deoxy-D-manno-octulosonate + Orthophosphate (R03350, EC 3.1.3.45). Catalysed by 3-deoxy-D-manno-octulosonate 8-phosphate phosphatase (KDO 8-P phosphatase): C2U54_02055.
4. 3-Deoxy-D-manno-octulosonate => CMP-3-deoxy-D-manno-octulosonate. CTP + 3-Deoxy-D-manno-octulosonate <=> Diphosphate + CMP-3-deoxy-D-manno-octulosonate (R03351, EC 2.7.7.38). Catalysed by 3-deoxy-manno-octulosonate cytidylyltransferase (CMP-KDO synthetase): C2U54_12580.

Reaction sequence 3:
1. D-Glucose 1-phosphate => dTDP-glucose. dTTP + D-Glucose 1-phosphate <=> Diphosphate + dTDP-glucose (R02328, EC 2.7.7.24). Catalysed by glucose-1-phosphate thymidylyltransferase: C2U54_07860, C2U54_19800.
2. dTDP-glucose => dTDP-4-oxo-6-deoxy-D-glucose. dTDP-glucose <=> dTDP-4-oxo-6-deoxy-D-glucose + H2O (R06513, EC 4.2.1.46). Catalysed by dTDP-glucose 4,6-dehydratase: rfbB (C2U54_07870), rfbB (C2U54_19810).
3. dTDP-4-oxo-6-deoxy-D-glucose <=> dTDP-4-dehydro-beta-L-rhamnose (R06514, EC 5.1.3.13). Catalysed by dTDP-4-dehydrorhamnose 3,5-epimerase: rfbC (C2U54_07855).
4. dTDP-4-dehydro-beta-L-rhamnose => dTDP-L-rhamnose. dTDP-L-rhamnose + NADP+ <=> dTDP-4-dehydro-beta-L-rhamnose + NADPH + H+ (R02777, EC 1.1.1.133). Catalysed by dTDP-4-dehydrorhamnose reductase: C2U54_07865, C2U54_19805.

Reaction sequence 4:
1. D-Glucose 1-phosphate => dTDP-glucose. Reaction R02328 (C2U54_07860, C2U54_19800), as in step 1 of reaction sequence 3.
2. dTDP-glucose => dTDP-4-oxo-6-deoxy-D-glucose. Reaction R06513 (rfbB), as in step 2 of reaction sequence 3.
3. dTDP-4-oxo-6-deoxy-D-glucose => dTDP-4-amino-4,6-dideoxy-D-galactose. dTDP-4-amino-4,6-dideoxy-D-galactose + 2-Oxoglutarate <=> dTDP-4-oxo-6-deoxy-D-glucose + L-Glutamate (R04438, EC 2.6.1.59). Catalysed by dTDP-4-amino-4,6-dideoxygalactose transaminase: C2U54_03835.
4. dTDP-4-amino-4,6-dideoxy-D-galactose => dTDP-4-acetamido-4,6-dideoxy-alpha-D-galactose. Acetyl-CoA + dTDP-4-amino-4,6-dideoxy-D-galactose <=> CoA + dTDP-4-acetamido-4,6-dideoxy-alpha-D-galactose (R10142, EC 2.3.1.210). Catalysed by dTDP-4-amino-4,6-dideoxy-D-galactose acyltransferase: C2U54_03840.

Reaction sequence 5:
1. GDP-mannose => GDP-4-dehydro-6-deoxy-D-mannose. GDP-mannose <=> GDP-4-dehydro-6-deoxy-D-mannose + H2O (R00888, EC 4.2.1.47). Catalysed by GDPmannose 4,6-dehydratase: gmd (C2U54_19870).
2. GDP-4-dehydro-6-deoxy-D-mannose => GDP-L-fucose. GDP-L-fucose + NADP+ <=> GDP-4-dehydro-6-deoxy-D-mannose + NADPH + H+ (R05692, EC 1.1.1.271). Catalysed by GDP-L-fucose synthase: C2U54_19865.

Reaction sequence 6:
1. UDP-N-acetyl-alpha-D-glucosamine <=> UDP-N-acetyl-D-mannosamine (R00420, EC 5.1.3.14). Catalysed by UDP-N-acetylglucosamine 2-epimerase (non-hydrolysing): C2U54_03850.
2. UDP-N-acetyl-D-mannosamine => UDP-N-acetyl-D-mannosaminouronate. UDP-N-acetyl-D-mannosamine + 2 NAD+ + H2O <=> UDP-N-acetyl-D-mannosaminouronate + 2 NADH + 2 H+ (R03317, EC 1.1.1.336). Catalysed by UDP-N-acetyl-D-mannosaminuronic acid dehydrogenase: C2U54_03845.

Reaction sequence 7 (genes listed for only part of it):
1. Sedoheptulose 7-phosphate <=> D-glycero-alpha-D-manno-Heptose 7-phosphate (R09769, EC 5.3.1.28). Catalysed by D-sedoheptulose 7-phosphate isomerase: gmhA.
2. D-glycero-alpha-D-manno-Heptose 7-phosphate => D-glycero-alpha-D-manno-Heptose 1,7-bisphosphate. Reaction R09770. No gene is listed for this step.
3. D-glycero-alpha-D-manno-Heptose 1,7-bisphosphate => D-glycero-alpha-D-manno-Heptose 1-phosphate. D-glycero-alpha-D-manno-Heptose 1,7-bisphosphate + H2O <=> D-glycero-alpha-D-manno-Heptose 1-phosphate + Orthophosphate (R09771, EC 3.1.3.83). Catalysed by D-glycero-D-manno-heptose 1,7-bisphosphate phosphatase: C2U54_09250.
4. D-glycero-alpha-D-manno-Heptose 1-phosphate => GDP-D-glycero-alpha-D-manno-heptose. Reaction R09772. No gene is listed for this step.

Further reactions:
* UDP-glucose => UDP-glucuronate. UDP-glucose + H2O + 2 NAD+ <=> UDP-glucuronate + 2 NADH + 2 H+ (R00286, EC 1.1.1.22). Catalysed by UDPglucose 6-dehydrogenase: C2U54_07890, C2U54_19765.
* N-Acetyl-D-mannosamine => N-Acetyl-D-mannosamine 6-phosphate. ATP + N-Acetyl-D-mannosamine <=> ADP + N-Acetyl-D-mannosamine 6-phosphate (R02705, EC 2.7.1.60). Catalysed by N-acylmannosamine kinase: C2U54_22605.
* D-Mannose 1-phosphate <=> GDP-mannose. GTP + D-Mannose 1-phosphate <=> Diphosphate + GDP-mannose (R00885, EC 2.7.7.13). Catalysed by mannose-1-phosphate guanylyltransferase: C2U54_19850.
* N-Acetylneuraminate => N-Acetyl-D-mannosamine. N-Acetylneuraminate <=> N-Acetyl-D-mannosamine + Pyruvate (R01811, EC 4.1.3.3). Catalysed by N-acetylneuraminate lyase: nanA (C2U54_22620).
* D-Glucose 1-phosphate <=> UDP-glucose. UTP + D-Glucose 1-phosphate <=> Diphosphate + UDP-glucose (R00289, EC 2.7.7.9). Catalysed by UTP--glucose-1-phosphate uridylyltransferase: galU (C2U54_18155), C2U54_19815.
* N-Acetyl-alpha-D-glucosamine 1-phosphate => UDP-N-acetyl-alpha-D-glucosamine. UTP + N-Acetyl-alpha-D-glucosamine 1-phosphate <=> Diphosphate + UDP-N-acetyl-alpha-D-glucosamine (R00416, EC 2.7.7.23). Catalysed by bifunctional UDP-N-acetylglucosamine pyrophosphorylase / glucosamine-1-phosphate N-acetyltransferase: glmU (C2U54_04760).

This pathway is O-Antigen nucleotide sugar biosynthesis - Leclercia sp. LSNIH1.
KEGG pathway lei00541
Class: Metabolism > Glycan biosynthesis and metabolism

Modules complete in this genome:
* CMP-KDO biosynthesis, ribulose-5P => CMP-KDO (M00063)
* ADP-LDmanHep biosynthesis, sedoheptulose-7P => ADP-LDmanHep (M00064)
* dTDP-L-Rha biosynthesis, Glc-1P => dTDP-L-Rha (M00793)
* GDP-L-Fuc biosynthesis, GDP-Man => GDP-L-Fuc (M01016)
* UDP-ManNAcA biosynthesis, UDP-GlcNAc => UDP-ManNAcA (M01014)
* dTDP-D-Fuc4NAc biosynthesis, Glc-1P => dTDP-D-Fuc4NAc (M01025)
